Alanine and Aspartate Metabolism in Clostridium phoceensis GD3
Subsystem of EMBL GEMs Clostridium phoceensis GD3, a genome-scale metabolic model of Clostridium phoceensis GD3. It holds 7 reactions and 11 genes.
The model file names no subsystems; reactions are grouped by the subsystem or pathway that their identifiers have in BiGG, VMH, KEGG or MetaCyc, so a group may be only a fragment of its pathway.

1. Alanine racemase, EC 5.1.1.1
   L-Alanine ⇌ D-Alanine  (cytosol)
   Genes: WP_050623799.1 or WP_082203582.1

2. L-alanine transaminase, EC 2.6.1.2
   2-Oxoglutarate + L-Alanine ⇌ L-Glutamate + Pyruvate  (cytosol)
   Genes: WP_050622585.1

3. Aspartate transaminase, EC 2.6.1.1
   2-Oxoglutarate + L-Aspartate ⇌ L-Glutamate + Oxaloacetate  (cytosol)
   Genes: WP_050623267.1 or WP_050624725.1 or WP_050624810.1 or WP_050624965.1

4. Aspartate semialdehyde dehydrogenase  irreversible, EC 1.2.1.11
   4-Phospho-L-aspartate + H+ + NADPH → L-Aspartate 4-semialdehyde + NADP+ + Phosphate  (cytosol)
   Genes: WP_050624720.1

5. L-asparaginase, EC 3.5.1.38
   L-Asparagine + H2O → L-Aspartate + Ammonium  (cytosol)
   Genes: WP_050623754.1

6. Asparagine synthase (glutamine-hydrolysing), EC 6.3.5.4
   L-Aspartate + ATP + L-Glutamine + H2O → AMP + L-Asparagine + L-Glutamate + H+ + Diphosphate  (cytosol)
   Genes: WP_050622989.1

7. Asparagine synthetase, EC 6.3.1.1
   L-Aspartate + ATP + Ammonium → AMP + L-Asparagine + H+ + Diphosphate  (cytosol)
   Genes: WP_050623399.1

Genes: WP_050623799.1, WP_082203582.1, WP_050622585.1, WP_050624720.1, WP_050623754.1, WP_050622989.1, WP_050623399.1, WP_050623267.1, WP_050624725.1, WP_050624810.1, WP_050624965.1